One subsystem of JX_bin_12_pep (JianfengLiu1/Biohydrogen_GEMs_iMeta), a genome-scale metabolic model of an organism or community that the file does not name: 9 reactions and 5 genes.
The model file names no subsystems; reactions are grouped by the subsystem or pathway that their identifiers have in BiGG, VMH, KEGG or MetaCyc, so a group may be only a fragment of its pathway.

- L-Aspartate + CO2 + Ammonium <-> N-Carbamoyl-L-aspartate + H2O + 2 H+ in the cytosol. ASLP, no gene assigned.
- ATP + Alpha-D-Ribose 5-phosphate <-> AMP + H+ + 5-Phospho-alpha-D-ribose 1-diphosphate in the cytosol. Phosphoribosylpyrophosphate synthetase (EC 2.7.6.1), encoded by JX_bin_12_GM000863.
- ATP + 5-Phospho-alpha-D-ribose 1-diphosphate -> Diphosphate + 1-(5-Phosphoribosyl)-ATP in the cytosol. ATP phosphoribosyltransferase (EC 2.4.2.17), encoded by JX_bin_12_GM000449.
- H2O + 1-(5-Phosphoribosyl)-ATP -> H+ + Diphosphate + 1-(5-Phosphoribosyl)-AMP in the cytosol. Phosphoribosyl-ATP pyrophosphatase (EC 3.6.1.31), encoded by JX_bin_12_GM001296.
- H2O + 1-(5-Phosphoribosyl)-AMP -> 1-(5-Phosphoribosyl)-5-[(5-phosphoribosylamino)methylideneamino]imidazole-4-carboxamide in the cytosol. Phosphoribosyl-AMP cyclohydrolase (EC 3.5.4.19), encoded by JX_bin_12_GM001296.
- 1-(5-Phosphoribosyl)-5-[(5-phosphoribosylamino)methylideneamino]imidazole-4-carboxamide <-> 5-[(5-phospho-1-deoxyribulos-1-ylamino)methylideneamino]-1-(5-phosphoribosyl)imidazole-4-carboxamide in the cytosol. 1-(5-phosphoribosyl)-5-[(5-phosphoribosylamino)methylideneamino)imidazole-4-carboxamide isomerase (EC 5.3.1.16), encoded by JX_bin_12_GM001294.
- L-Glutamine + 5-[(5-phospho-1-deoxyribulos-1-ylamino)methylideneamino]-1-(5-phosphoribosyl)imidazole-4-carboxamide -> 5-Amino-1-(5-Phospho-D-ribosyl)imidazole-4-carboxamide + D-erythro-1-(Imidazol-4-yl)glycerol 3-phosphate + L-Glutamate + H+ in the cytosol. Imidazole-glycerol-3-phosphate synthase (EC 2.4.2.-, 4.1.3.-), encoded by JX_bin_12_GM001295.
- D-erythro-1-(Imidazol-4-yl)glycerol 3-phosphate -> H2O + 3-(Imidazol-4-yl)-2-oxopropyl phosphate in the cytosol. Imidazoleglycerol-phosphate dehydratase (EC 4.2.1.19), no gene assigned.
- L-Glutamate + 3-(Imidazol-4-yl)-2-oxopropyl phosphate -> 2-Oxoglutarate + L-Histidinol phosphate in the cytosol. Histidinol-phosphate transaminase (EC 2.6.1.9), no gene assigned.

Subsystem: Histidine metabolism